One subsystem of KBase model GCF_000953635.1, a genome-scale metabolic model of Legionella micdadei: 6 reactions and 8 genes.
The model file names no subsystems; reactions are grouped by the subsystem or pathway that their identifiers have in BiGG, VMH, KEGG or MetaCyc, so a group may be only a fragment of its pathway.

reaction | equation | compartment | EC | gene rule | PMID
2-phenylacetamide amidohydrolase | H2O + H+ + 2-Phenylacetamide <=> NH3 + PACT | cytosol | 3.5.1.4 | LMI_RS04420 | -
L-Phenylalanine,tetrahydrobiopterin:oxygen oxidoreductase (4-hydroxylating) | O2 + L-Phenylalanine + Tetrahydrobiopterin => H2O + L-Tyrosine + Dihydrobiopterin | cytosol | 1.14.16.1 | LMI_RS11545 | -
(S)-3-hydroxyacyl-CoA:NAD+ oxidoreductase | NAD + 4 H+ + (3S)-3-Hydroxyadipyl-CoA <=> NADH + 3-Oxoadipyl-CoA | cytosol | 1.1.1.157, 1.1.1.35 | LMI_RS07260 and LMI_RS06750 | -
4-hydroxy-2-oxopentanoate pyruvate-lyase (acetaldehyde-forming) | Pyruvate + Acetaldehyde <=> 4-Hydroxy-2-oxovalerate | cytosol | 4.1.3.39 | LMI_RS13025 | -
L-Phenylalanine:2-oxoglutarate aminotransferase | 2-Oxoglutarate + L-Phenylalanine <=> L-Glutamate + Phenylpyruvate | cytosol | 2.6.1.1, 2.6.1.5, 2.6.1.57 | LMI_RS09025 and LMI_RS10785 | -
Phenylpyruvate:oxygen oxidoreductase (hydroxylating,decarboxylating) | O2 + Phenylpyruvate => CO2 + 2-Hydroxyphenylacetate | cytosol | 1.13.11.27 | LMI_RS10080 | -

Genes: LMI_RS04420, LMI_RS10080, LMI_RS11545, LMI_RS07260, LMI_RS06750, LMI_RS13025, LMI_RS09025, LMI_RS10785

Subsystem: Phenylalanine metabolism